Biotin metabolism in Enterococcus faecalis ERV93
Subsystem of AGORA2 Enterococcus faecalis ERV93, a genome-scale metabolic model of Enterococcus faecalis ERV93, version 2.01. It holds 3 reactions and 7 genes.

1. Biotin-amide amidohydrolase
   Biotin amide + H2O <=> Biotin + Ammonium  (cytosol)
   Genes: HMPREF1343_RS11845 or HMPREF1343_RS15340

2. biotin-carboxyl-carrier-protein:carbon-dioxide ligase (ADP-forming)
   Holocarboxylase (biotin covalent bound to Lys residue of apoC) + ATP + Bicarbonate => ADP + Carboxybiotin-carboxyl-carrier protein + H+ + phosphate  (cytosol)
   Genes: (unknown gene and HMPREF1343_RS15135 and HMPREF1343_RS19330 and HMPREF1343_RS19340) or (WP_002379523.1 or WP_002382795.1)

3. Biotinidase (Biotin), EC 3.5.1.12
   Biocytin + H2O => Biotin + L-lysine  (cytosol)
   Genes: HMPREF1343_RS15340 or HMPREF1343_RS11845
   MetaNetX MNXR96331